# Metabolic pathways - Mangrovimonas cancribranchiae (part 1 of 3)
KEGG pathway mcaa01100
Organism: Mangrovimonas cancribranchiae (Prokaryotes > Bacteria > Bacteroidota > Mangrovimonas)
Genes are placed on KEGG's reference pathway by orthology. The organism may not use every step.
Only part of this genome's gene assignments is listed here.
Class: Pathway map

## Valine/isoleucine biosynthesis, pyruvate => valine / 2-oxobutanoate => isoleucine (module M00019, complete in this genome)
Step 1: Pyruvate <=> (S)-2-Acetolactate. (S)-2-Acetolactate + CO2 <=> 2 Pyruvate (R00226, EC 2.2.1.6). Catalysed by acetolactate synthase I/II/III large subunit: ilvB (R3L15_10855); acetolactate synthase I/III small subunit: ilvN (R3L15_10850).
Step 2: (S)-2-Acetolactate <=> 3-Hydroxy-3-methyl-2-oxobutanoic acid (R05071, EC 1.1.1.86). Catalysed by ketol-acid reductoisomerase: ilvC (R3L15_10845).
Step 3: 3-Hydroxy-3-methyl-2-oxobutanoic acid => (R)-2,3-Dihydroxy-3-methylbutanoate. (R)-2,3-Dihydroxy-3-methylbutanoate + NADP+ <=> 3-Hydroxy-3-methyl-2-oxobutanoic acid + NADPH + H+ (R04440, EC 1.1.1.86). Catalysed by ketol-acid reductoisomerase: ilvC.
- Alternative to steps 2-3: (S)-2-Acetolactate => (R)-2,3-Dihydroxy-3-methylbutanoate. (R)-2,3-Dihydroxy-3-methylbutanoate + NADP+ <=> (S)-2-Acetolactate + NADPH + H+ (R04439, EC 1.1.1.86). Catalysed by ketol-acid reductoisomerase: ilvC.
Step 4: (R)-2,3-Dihydroxy-3-methylbutanoate <=> 3-Methyl-2-oxobutanoic acid. (R)-2,3-Dihydroxy-3-methylbutanoate <=> 3-Methyl-2-oxobutanoic acid + H2O (R04441, EC 4.2.1.9). Catalysed by dihydroxy-acid dehydratase: ilvD (R3L15_10860).
Step 5: 3-Methyl-2-oxobutanoic acid <=> L-Valine. Reaction R01214.
Step 6: New starting compound: 2-Oxobutanoate <=> (S)-2-Aceto-2-hydroxybutanoate. Pyruvate + 2-Oxobutanoate <=> (S)-2-Aceto-2-hydroxybutanoate + CO2 (R08648, EC 2.2.1.6). Catalysed by acetolactate synthase I/II/III large subunit: ilvB; acetolactate synthase I/III small subunit: ilvN.
Step 7: (S)-2-Aceto-2-hydroxybutanoate <=> (R)-3-Hydroxy-3-methyl-2-oxopentanoate (R05069, EC 1.1.1.86). Catalysed by ketol-acid reductoisomerase: ilvC.
Step 8: (R)-3-Hydroxy-3-methyl-2-oxopentanoate => (R)-2,3-Dihydroxy-3-methylpentanoate. (R)-2,3-Dihydroxy-3-methylpentanoate + NADP+ <=> (R)-3-Hydroxy-3-methyl-2-oxopentanoate + NADPH + H+ (R05068, EC 1.1.1.86). Catalysed by ketol-acid reductoisomerase: ilvC.
Step 9: (R)-2,3-Dihydroxy-3-methylpentanoate <=> (S)-3-Methyl-2-oxopentanoic acid. (R)-2,3-Dihydroxy-3-methylpentanoate <=> (S)-3-Methyl-2-oxopentanoic acid + H2O (R05070, EC 4.2.1.9). Catalysed by dihydroxy-acid dehydratase: ilvD.
Step 10: (S)-3-Methyl-2-oxopentanoic acid <=> L-Isoleucine. Reaction R02199.

## Heme biosynthesis, plants and bacteria, glutamate => heme (module M00121, complete in this genome)
Step 1: L-Glutamate <=> L-Glutamyl-tRNA(Glu). tRNA(Glu) + L-Glutamate + ATP <=> L-Glutamyl-tRNA(Glu) + Diphosphate + AMP (R05578, EC 6.1.1.17). Catalysed by glutamyl-tRNA synthetase: gltX (R3L15_13440).
Step 2: L-Glutamyl-tRNA(Glu) <=> (S)-4-Amino-5-oxopentanoate. L-Glutamyl-tRNA(Glu) + NADPH + H+ <=> (S)-4-Amino-5-oxopentanoate + tRNA(Glu) + NADP+ (R04109, EC 1.2.1.70). Catalysed by glutamyl-tRNA reductase: hemA (R3L15_12930).
Step 3: (S)-4-Amino-5-oxopentanoate <=> 5-Aminolevulinate. 5-Aminolevulinate <=> (S)-4-Amino-5-oxopentanoate (R02272, EC 5.4.3.8). Catalysed by glutamate-1-semialdehyde 2,1-aminomutase: hemL (R3L15_09110).
Step 4: 5-Aminolevulinate <=> Porphobilinogen. 2 5-Aminolevulinate <=> Porphobilinogen + 2 H2O (R00036, EC 4.2.1.24). Catalysed by porphobilinogen synthase: hemB (R3L15_12970).
Step 5: Porphobilinogen <=> Hydroxymethylbilane. 4 Porphobilinogen + H2O <=> Hydroxymethylbilane + 4 Ammonia (R00084, EC 2.5.1.61). Catalysed by hydroxymethylbilane synthase: hemC (R3L15_12935).
Step 6: Hydroxymethylbilane <=> Uroporphyrinogen III. Reaction R03165.
Step 7: Uroporphyrinogen III <=> Coproporphyrinogen III. Uroporphyrinogen III <=> Coproporphyrinogen III + 4 CO2 (R03197, EC 4.1.1.37). Catalysed by uroporphyrinogen decarboxylase: hemE (R3L15_12945).
Step 8: Coproporphyrinogen III <=> Protoporphyrinogen IX. Coproporphyrinogen III + Oxygen <=> Protoporphyrinogen IX + 2 CO2 + 2 H2O (R03220, EC 1.3.3.3). Catalysed by coproporphyrinogen III oxidase: hemF (R3L15_12965). Alternatively: Coproporphyrinogen III + 2 S-Adenosyl-L-methionine <=> Protoporphyrinogen IX + 2 CO2 + 2 L-Methionine + 2 5'-Deoxyadenosine (R06895, EC 1.3.98.3). Catalysed by oxygen-independent coproporphyrinogen III oxidase: hemN (R3L15_08175).
Step 9: Protoporphyrinogen IX <=> Protoporphyrin. Reaction R03222 or R09489 or R12605.
Step 10: Protoporphyrin <=> Heme. Protoporphyrin + Fe2+ <=> Heme + 2 H+ (R00310, EC 4.98.1.1). Catalysed by protoporphyrin/coproporphyrin ferrochelatase: hemH (R3L15_12920).

## Lysine biosynthesis, DAP aminotransferase pathway, aspartate => lysine (module M00527, complete in this genome)
Step 1: L-Aspartate <=> 4-Phospho-L-aspartate. ATP + L-Aspartate <=> ADP + 4-Phospho-L-aspartate (R00480, EC 2.7.2.4). Catalysed by bifunctional aspartokinase / homoserine dehydrogenase 1: thrA (R3L15_06770), thrA (R3L15_10810).
Step 2: 4-Phospho-L-aspartate <=> L-Aspartate 4-semialdehyde. Reaction R02291.
Step 3: L-Aspartate 4-semialdehyde <=> (2S,4S)-4-Hydroxy-2,3,4,5-tetrahydrodipicolinate. L-Aspartate 4-semialdehyde + Pyruvate <=> (2S,4S)-4-Hydroxy-2,3,4,5-tetrahydrodipicolinate + H2O (R10147, EC 4.3.3.7). Catalysed by 4-hydroxy-tetrahydrodipicolinate synthase: dapA (R3L15_07400).
Step 4: (2S,4S)-4-Hydroxy-2,3,4,5-tetrahydrodipicolinate <=> 2,3,4,5-Tetrahydrodipicolinate. 2,3,4,5-Tetrahydrodipicolinate + NAD+ + H2O <=> (2S,4S)-4-Hydroxy-2,3,4,5-tetrahydrodipicolinate + NADH + H+ (R04198, EC 1.17.1.8). Catalysed by 4-hydroxy-tetrahydrodipicolinate reductase: dapB (R3L15_08375). Alternatively: 2,3,4,5-Tetrahydrodipicolinate + NADP+ + H2O <=> (2S,4S)-4-Hydroxy-2,3,4,5-tetrahydrodipicolinate + NADPH + H+ (R04199, EC 1.17.1.8). Catalysed by 4-hydroxy-tetrahydrodipicolinate reductase: dapB.
Step 5: 2,3,4,5-Tetrahydrodipicolinate <=> LL-2,6-Diaminoheptanedioate. Reaction R07613.
Step 6: LL-2,6-Diaminoheptanedioate <=> meso-2,6-Diaminoheptanedioate (R02735, EC 5.1.1.7). Catalysed by diaminopimelate epimerase: dapF (R3L15_07505).
Step 7: meso-2,6-Diaminoheptanedioate <=> L-Lysine. meso-2,6-Diaminoheptanedioate <=> L-Lysine + CO2 (R00451, EC 4.1.1.20). Catalysed by diaminopimelate decarboxylase: lysA (R3L15_02640).

## De novo purine biosynthesis, PRPP + glutamine => IMP (module M00048, complete in this genome)
Step 1: 5-Phospho-alpha-D-ribose 1-diphosphate + L-Glutamine <=> 5-Phosphoribosylamine. Reaction R01072.
Step 2: 5-Phosphoribosylamine <=> 5'-Phosphoribosylglycinamide. ATP + 5-Phosphoribosylamine + Glycine <=> ADP + Orthophosphate + 5'-Phosphoribosylglycinamide (R04144, EC 6.3.4.13). Catalysed by phosphoribosylamine---glycine ligase: purD (R3L15_13230).
Step 3: 5'-Phosphoribosylglycinamide <=> 5'-Phosphoribosyl-N-formylglycinamide. Reaction R04325 or R06974.
Step 4: 5'-Phosphoribosyl-N-formylglycinamide <=> 2-(Formamido)-N1-(5'-phosphoribosyl)acetamidine. ATP + 5'-Phosphoribosyl-N-formylglycinamide + L-Glutamine + H2O <=> ADP + Orthophosphate + 2-(Formamido)-N1-(5'-phosphoribosyl)acetamidine + L-Glutamate (R04463, EC 6.3.5.3). Catalysed by phosphoribosylformylglycinamidine synthase: purL (R3L15_07965).
Step 5: 2-(Formamido)-N1-(5'-phosphoribosyl)acetamidine <=> Aminoimidazole ribotide. Reaction R04208.
Step 6: Aminoimidazole ribotide <=> 5-Carboxyamino-1-(5-phospho-D-ribosyl)imidazole. Reaction R07404.
Step 7: 5-Carboxyamino-1-(5-phospho-D-ribosyl)imidazole <=> 1-(5-Phospho-D-ribosyl)-5-amino-4-imidazolecarboxylate (R07405, EC 5.4.99.18). Catalysed by 5-(carboxyamino)imidazole ribonucleotide mutase: purE (R3L15_02105).
Step 8: 1-(5-Phospho-D-ribosyl)-5-amino-4-imidazolecarboxylate <=> 1-(5'-Phosphoribosyl)-5-amino-4-(N-succinocarboxamide)-imidazole. Reaction R04591.
Step 9: 1-(5'-Phosphoribosyl)-5-amino-4-(N-succinocarboxamide)-imidazole <=> 1-(5'-Phosphoribosyl)-5-amino-4-imidazolecarboxamide. 1-(5'-Phosphoribosyl)-5-amino-4-(N-succinocarboxamide)-imidazole <=> Fumarate + 1-(5'-Phosphoribosyl)-5-amino-4-imidazolecarboxamide (R04559, EC 4.3.2.2). Catalysed by adenylosuccinate lyase: purB (R3L15_07770).
Step 10: 1-(5'-Phosphoribosyl)-5-amino-4-imidazolecarboxamide <=> 1-(5'-Phosphoribosyl)-5-formamido-4-imidazolecarboxamide. 10-Formyltetrahydrofolate + 1-(5'-Phosphoribosyl)-5-amino-4-imidazolecarboxamide <=> Tetrahydrofolate + 1-(5'-Phosphoribosyl)-5-formamido-4-imidazolecarboxamide (R04560, EC 2.1.2.3). Catalysed by phosphoribosylaminoimidazolecarboxamide formyltransferase / IMP cyclohydrolase: purH (R3L15_10605).
Step 11: 1-(5'-Phosphoribosyl)-5-formamido-4-imidazolecarboxamide <=> IMP. IMP + H2O <=> 1-(5'-Phosphoribosyl)-5-formamido-4-imidazolecarboxamide (R01127, EC 3.5.4.10). Catalysed by phosphoribosylaminoimidazolecarboxamide formyltransferase / IMP cyclohydrolase: purH.

## Gluconeogenesis, oxaloacetate => fructose-6P (module M00003, complete in this genome)
Step 1: Oxaloacetate <=> Phosphoenolpyruvate. ATP + Oxaloacetate <=> ADP + Phosphoenolpyruvate + CO2 (R00341, EC 4.1.1.49). Catalysed by phosphoenolpyruvate carboxykinase (ATP): pckA (R3L15_00765).
Step 2: Phosphoenolpyruvate <=> 2-Phospho-D-glycerate. 2-Phospho-D-glycerate <=> Phosphoenolpyruvate + H2O (R00658, EC 4.2.1.11). Catalysed by enolase 1/2/3: eno (R3L15_02405).
Step 3: 2-Phospho-D-glycerate <=> 3-Phospho-D-glycerate (R01518, EC 5.4.2.12). Catalysed by 2,3-bisphosphoglycerate-independent phosphoglycerate mutase: gpmI (R3L15_01830).
Step 4: 3-Phospho-D-glycerate <=> 3-Phospho-D-glyceroyl phosphate. Reaction R01512.
Step 5: 3-Phospho-D-glyceroyl phosphate <=> D-Glyceraldehyde 3-phosphate. Reaction R01061 or R01063.
Step 6: D-Glyceraldehyde 3-phosphate <=> Glycerone phosphate (R01015, EC 5.3.1.1). Catalysed by triosephosphate isomerase (TIM): tpiA (R3L15_03400).
Step 7: Glycerone phosphate + D-Glyceraldehyde 3-phosphate <=> D-Fructose 1,6-bisphosphate. D-Fructose 1,6-bisphosphate <=> Glycerone phosphate + D-Glyceraldehyde 3-phosphate (R01068, EC 4.1.2.13). Catalysed by fructose-bisphosphate aldolase, class II: fbaA (R3L15_01660).
Step 8: D-Fructose 1,6-bisphosphate <=> D-Fructose 6-phosphate. D-Fructose 1,6-bisphosphate + H2O <=> D-Fructose 6-phosphate + Orthophosphate (R00762, EC 3.1.3.11). Catalysed by fructose-1,6-bisphosphatase I: fbp (R3L15_12165).

## Pentose phosphate pathway, non-oxidative phase, fructose-6P => ribose-5P (module M00007, complete in this genome)
Step 1: D-Fructose 6-phosphate + D-Glyceraldehyde 3-phosphate <=> D-Erythrose 4-phosphate + D-Xylulose 5-phosphate (R01067, EC 2.2.1.1). Catalysed by transketolase: R3L15_07665.
Step 2: D-Erythrose 4-phosphate + D-Fructose 6-phosphate <=> Sedoheptulose 7-phosphate + D-Glyceraldehyde 3-phosphate. Sedoheptulose 7-phosphate + D-Glyceraldehyde 3-phosphate <=> D-Erythrose 4-phosphate + D-Fructose 6-phosphate (R08575, EC 2.2.1.2). Catalysed by transaldolase: fsa (R3L15_07200).
Step 3: Sedoheptulose 7-phosphate + D-Glyceraldehyde 3-phosphate <=> D-Ribose 5-phosphate + D-Xylulose 5-phosphate (R01641, EC 2.2.1.1). Catalysed by transketolase: R3L15_07665.
Step 4: D-Xylulose 5-phosphate <=> D-Ribulose 5-phosphate. D-Ribulose 5-phosphate <=> D-Xylulose 5-phosphate (R01529, EC 5.1.3.1). Catalysed by ribulose-phosphate 3-epimerase: rpe (R3L15_01620).
Step 5: D-Ribulose 5-phosphate <=> D-Ribose 5-phosphate. D-Ribose 5-phosphate <=> D-Ribulose 5-phosphate (R01056, EC 5.3.1.6). Catalysed by ribose 5-phosphate isomerase B: rpiB (R3L15_13505).

## Citrate cycle, second carbon oxidation, 2-oxoglutarate => oxaloacetate (module M00011, complete in this genome)
Step 1: 2-Oxoglutarate + Enzyme N6-(lipoyl)lysine => [Dihydrolipoyllysine-residue succinyltransferase] S-succinyldihydrolipoyllysine. Reaction R00621 then R03316 or R01700.
Step 2: [Dihydrolipoyllysine-residue succinyltransferase] S-succinyldihydrolipoyllysine => Succinyl-CoA + Enzyme N6-(dihydrolipoyl)lysine. Reaction R02570.
Step 3: Enzyme N6-(dihydrolipoyl)lysine <=> Enzyme N6-(lipoyl)lysine. Enzyme N6-(dihydrolipoyl)lysine + NAD+ <=> Enzyme N6-(lipoyl)lysine + NADH + H+ (R07618, EC 1.8.1.4). Catalysed by dihydrolipoyl dehydrogenase: lpdA (R3L15_05345), lpdA (R3L15_07060).
Step 4: Succinyl-CoA <=> Succinate. ATP + Succinate + CoA <=> ADP + Orthophosphate + Succinyl-CoA (R00405, EC 6.2.1.5). Catalysed by succinyl-CoA synthetase alpha subunit: sucD (R3L15_05940); succinyl-CoA synthetase beta subunit: sucC (R3L15_02645).
Step 5: Succinate <=> Fumarate. Reaction R02164.
Step 6: Fumarate <=> (S)-Malate. (S)-Malate <=> Fumarate + H2O (R01082, EC 4.2.1.2). Catalysed by fumarate hydratase, class II: fumC (R3L15_06460).
Step 7: (S)-Malate <=> Oxaloacetate. (S)-Malate + NAD+ <=> Oxaloacetate + NADH + H+ (R00342, EC 1.1.1.37). Catalysed by malate dehydrogenase: mdh (R3L15_03270).

## Glycine cleavage system (module M00621, complete in this genome)
Step 1: Glycine + Lipoylprotein <=> [Protein]-S8-aminomethyldihydrolipoyllysine + CO2 (R03425, EC 1.4.4.2). Catalysed by glycine cleavage system P protein (glycine dehydrogenase): gcvP (R3L15_02060).
Step 2: [Protein]-S8-aminomethyldihydrolipoyllysine + Tetrahydrofolate <=> Dihydrolipoylprotein + 5,10-Methylenetetrahydrofolate + Ammonia (R04125, EC 2.1.2.10). Catalysed by glycine cleavage system T protein (aminomethyltransferase): gcvT (R3L15_06795).
Step 3: Dihydrolipoylprotein <=> Lipoylprotein. Dihydrolipoylprotein + NAD+ <=> Lipoylprotein + NADH + H+ (R03815, EC 1.8.1.4). Catalysed by dihydrolipoyl dehydrogenase: lpdA.
Step 4: From the substrate of step 2: Glycine + Tetrahydrofolate <=> Ammonia + 5,10-Methylenetetrahydrofolate. Glycine + Tetrahydrofolate + NAD+ <=> 5,10-Methylenetetrahydrofolate + Ammonia + CO2 + NADH + H+ (R01221, EC 1.4.1.27). Catalysed by glycine cleavage system P protein (glycine dehydrogenase): gcvP; dihydrolipoyl dehydrogenase: lpdA; glycine cleavage system T protein (aminomethyltransferase): gcvT; glycine cleavage system H protein: gcvH (R3L15_11580).

## Lipoic acid biosynthesis, plants and bacteria, octanoyl-ACP => dihydrolipoyl-E2/H (module M00881, complete in this genome)
Step 1: Octanoyl-[acp] <=> [Lipoyl-carrier protein E2]-N6-octanoyl-L-lysine. Octanoyl-[acp] + Lipoyl-carrier protein E2 <=> [Lipoyl-carrier protein E2]-N6-octanoyl-L-lysine + Acyl-carrier protein (R12427, EC 2.3.1.181). Catalysed by lipoyl(octanoyl) transferase: lipB (R3L15_02435).
Step 2: [Lipoyl-carrier protein E2]-N6-octanoyl-L-lysine <=> Enzyme N6-(dihydrolipoyl)lysine. [Lipoyl-carrier protein E2]-N6-octanoyl-L-lysine + [Fe-S] cluster scaffold protein carrying a [4Fe-4S]2+ cluster + 2 S-Adenosyl-L-methionine + 2 Reduced [2Fe-2S] ferredoxin + 8 H+ <=> Enzyme N6-(dihydrolipoyl)lysine + [Fe-S] cluster scaffold protein + 2 Hydrogen sulfide + 4 Fe2+ + 2 L-Methionine + 2 5'-Deoxyadenosine + 2 Oxidized [2Fe-2S] ferredoxin (R12423, EC 2.8.1.8). Catalysed by lipoyl synthase: lipA (R3L15_01965).
Step 3: From the substrate of step 1: Octanoyl-[acp] <=> [Glycine cleavage system H]-N6-octanoyl-L-lysine. Octanoyl-[acp] + Glycine cleavage system H <=> [Glycine cleavage system H]-N6-octanoyl-L-lysine + Acyl-carrier protein (R12428, EC 2.3.1.181). Catalysed by lipoyl(octanoyl) transferase: lipB.
Step 4: [Glycine cleavage system H]-N6-octanoyl-L-lysine <=> Dihydrolipoylprotein. [Glycine cleavage system H]-N6-octanoyl-L-lysine + [Fe-S] cluster scaffold protein carrying a [4Fe-4S]2+ cluster + 2 S-Adenosyl-L-methionine + 2 Reduced [2Fe-2S] ferredoxin + 8 H+ <=> Dihydrolipoylprotein + [Fe-S] cluster scaffold protein + 2 Hydrogen sulfide + 4 Fe2+ + 2 L-Methionine + 2 5'-Deoxyadenosine + 2 Oxidized [2Fe-2S] ferredoxin (R12424, EC 2.8.1.8). Catalysed by lipoyl synthase: lipA.

## CMP-KDO biosynthesis, ribulose-5P => CMP-KDO (module M00063, complete in this genome)
Step 1: D-Ribulose 5-phosphate <=> D-Arabinose 5-phosphate. Reaction R01530.
Step 2: D-Arabinose 5-phosphate <=> 3-Deoxy-D-manno-octulosonate 8-phosphate. 3-Deoxy-D-manno-octulosonate 8-phosphate + Orthophosphate <=> Phosphoenolpyruvate + D-Arabinose 5-phosphate + H2O (R03254, EC 2.5.1.55). Catalysed by 2-dehydro-3-deoxyphosphooctonate aldolase (KDO 8-P synthase): kdsA (R3L15_08800).
Step 3: 3-Deoxy-D-manno-octulosonate 8-phosphate <=> 3-Deoxy-D-manno-octulosonate. 3-Deoxy-D-manno-octulosonate 8-phosphate + H2O <=> 3-Deoxy-D-manno-octulosonate + Orthophosphate (R03350, EC 3.1.3.45). Catalysed by 3-deoxy-D-manno-octulosonate 8-phosphate phosphatase (KDO 8-P phosphatase): R3L15_04560.
Step 4: 3-Deoxy-D-manno-octulosonate <=> CMP-3-deoxy-D-manno-octulosonate. CTP + 3-Deoxy-D-manno-octulosonate <=> Diphosphate + CMP-3-deoxy-D-manno-octulosonate (R03351, EC 2.7.7.38). Catalysed by 3-deoxy-manno-octulosonate cytidylyltransferase (CMP-KDO synthetase): kdsB (R3L15_06840).

## Citrate cycle, first carbon oxidation, oxaloacetate => 2-oxoglutarate (module M00010, complete in this genome)
Step 1: Oxaloacetate + Acetyl-CoA <=> Citrate. Reaction R00351.
Step 2: Citrate <=> Isocitrate. Reaction R01325 then R01900 or R01324.
Step 3: Isocitrate <=> 2-Oxoglutarate. Isocitrate + NADP+ <=> Oxalosuccinate + NADPH + H+ (R01899, EC 1.1.1.42). Catalysed by isocitrate dehydrogenase: R3L15_07545. Then: Oxalosuccinate <=> 2-Oxoglutarate + CO2 (R00268, EC 1.1.1.42). Catalysed by isocitrate dehydrogenase: R3L15_07545. Alternatively: Isocitrate + NADP+ <=> 2-Oxoglutarate + CO2 + NADPH + H+ (R00267, EC 1.1.1.42). Catalysed by isocitrate dehydrogenase: R3L15_07545.

## Leucine biosynthesis, 2-oxoisovalerate => 2-oxoisocaproate (module M00432, complete in this genome)
Step 1: 3-Methyl-2-oxobutanoic acid + Acetyl-CoA <=> alpha-Isopropylmalate. Reaction R01213.
Step 2: alpha-Isopropylmalate => (2R,3S)-3-Isopropylmalate. alpha-Isopropylmalate <=> 2-Isopropylmaleate + H2O (R03968, EC 4.2.1.33). Catalysed by 3-isopropylmalate/(R)-2-methylmalate dehydratase large subunit: leuC (R3L15_10825); 3-isopropylmalate/(R)-2-methylmalate dehydratase small subunit: leuD (R3L15_10830). Then: (2R,3S)-3-Isopropylmalate <=> 2-Isopropylmaleate + H2O (R04001, EC 4.2.1.33). Catalysed by 3-isopropylmalate/(R)-2-methylmalate dehydratase large subunit: leuC; 3-isopropylmalate/(R)-2-methylmalate dehydratase small subunit: leuD.
Step 3: (2R,3S)-3-Isopropylmalate <=> 4-Methyl-2-oxopentanoate. (2R,3S)-3-Isopropylmalate + NAD+ <=> (2S)-2-Isopropyl-3-oxosuccinate + NADH + H+ (R04426, EC 1.1.1.85). Catalysed by 3-isopropylmalate dehydrogenase: leuB (R3L15_10835). Then: 4-Methyl-2-oxopentanoate + CO2 <=> (2S)-2-Isopropyl-3-oxosuccinate (R01652). Non-enzymatic.

## Proline metabolism (module M00972, complete in this genome)
Step 1: L-Ornithine <=> L-Glutamate 5-semialdehyde. L-Ornithine + 2-Oxoglutarate <=> L-Glutamate 5-semialdehyde + L-Glutamate (R00667, EC 2.6.1.13). Catalysed by ornithine--oxo-acid transaminase: rocD (R3L15_07160).
Step 2: L-Glutamate 5-semialdehyde <=> (S)-1-Pyrroline-5-carboxylate. L-Glutamate 5-semialdehyde <=> (S)-1-Pyrroline-5-carboxylate + H2O (R03314). Non-enzymatic.
Step 3: (S)-1-Pyrroline-5-carboxylate <=> L-Proline. L-Proline + NAD+ <=> (S)-1-Pyrroline-5-carboxylate + NADH + H+ (R01248, EC 1.5.1.2). Catalysed by pyrroline-5-carboxylate reductase: proC (R3L15_01640). Alternatively: L-Proline + NADP+ <=> (S)-1-Pyrroline-5-carboxylate + NADPH + H+ (R01251, EC 1.5.1.2). Catalysed by pyrroline-5-carboxylate reductase: proC.
Step 4: L-Proline <=> (S)-1-Pyrroline-5-carboxylate. Reaction R01253.

## Assimilatory sulfate reduction, sulfate => H2S (module M00176, complete in this genome)
Step 1: Sulfate <=> Adenylyl sulfate. ATP + Sulfate <=> Diphosphate + Adenylyl sulfate (R00529, EC 2.7.7.4). Catalysed by sulfate adenylyltransferase subunit 1: cysN (R3L15_13315); sulfate adenylyltransferase subunit 2: cysD (R3L15_13320).
Step 2: Adenylyl sulfate <=> 3'-Phosphoadenylyl sulfate. ATP + Adenylyl sulfate <=> ADP + 3'-Phosphoadenylyl sulfate (R00509, EC 2.7.1.25). Catalysed by adenylylsulfate kinase: cysC (R3L15_13325).
Step 3: 3'-Phosphoadenylyl sulfate <=> Sulfite. Reaction R02021.
Step 4: Sulfite <=> Hydrogen sulfide. Reaction R00858 or R00859.

## Galactose degradation, Leloir pathway, galactose => alpha-D-glucose-1P (module M00632, complete in this genome)
Step 1: D-Galactose <=> alpha-D-Galactose. Reaction R10619.
Step 2: alpha-D-Galactose <=> alpha-D-Galactose 1-phosphate. ATP + alpha-D-Galactose <=> ADP + alpha-D-Galactose 1-phosphate (R01092, EC 2.7.1.6). Catalysed by galactokinase: galK (R3L15_01145).
Step 3: alpha-D-Galactose 1-phosphate + UDP-glucose <=> UDP-alpha-D-galactose + D-Glucose 1-phosphate. Reaction R00955.
Step 4: UDP-alpha-D-galactose <=> UDP-glucose. UDP-glucose <=> UDP-alpha-D-galactose (R00291, EC 5.1.3.2). Catalysed by UDP-glucose 4-epimerase: galE (R3L15_10965).

## dTDP-L-Rha biosynthesis, Glc-1P => dTDP-L-Rha (module M00793, complete in this genome)
Step 1: D-Glucose 1-phosphate <=> dTDP-glucose. Reaction R02328.
Step 2: dTDP-glucose <=> dTDP-4-oxo-6-deoxy-D-glucose. Reaction R06513.
Step 3: dTDP-4-oxo-6-deoxy-D-glucose <=> dTDP-4-dehydro-beta-L-rhamnose (R06514, EC 5.1.3.13). Catalysed by dTDP-4-dehydrorhamnose 3,5-epimerase: rfbC (R3L15_13345).
Step 4: dTDP-4-dehydro-beta-L-rhamnose <=> dTDP-L-rhamnose. dTDP-L-rhamnose + NADP+ <=> dTDP-4-dehydro-beta-L-rhamnose + NADPH + H+ (R02777, EC 1.1.1.133). Catalysed by dTDP-4-dehydrorhamnose reductase: rfbD (R3L15_13340).

## GDP-Man biosynthesis, Fru-6P => GDP-Man (module M01000, complete in this genome)
Step 1: D-Fructose 6-phosphate <=> D-Mannose 6-phosphate. Reaction R00772.
Step 2: D-Mannose 6-phosphate <=> D-Mannose 1-phosphate (R01818, EC 5.4.2.8). Catalysed by phosphomannomutase: glmM (R3L15_05125).
Step 3: D-Mannose 1-phosphate <=> GDP-mannose. GTP + D-Mannose 1-phosphate <=> Diphosphate + GDP-mannose (R00885, EC 2.7.7.13). Catalysed by mannose-1-phosphate guanylyltransferase: R3L15_03095.

## Histidine biosynthesis, PRPP => histidine (module M00026, partly present)
Step 1: 5-Phospho-alpha-D-ribose 1-diphosphate <=> 1-(5-Phospho-D-ribosyl)-ATP. 1-(5-Phospho-D-ribosyl)-ATP + Diphosphate <=> ATP + 5-Phospho-alpha-D-ribose 1-diphosphate (R01071, EC 2.4.2.17). Catalysed by ATP phosphoribosyltransferase: hisG (R3L15_05960).
Step 2: 1-(5-Phospho-D-ribosyl)-ATP <=> Phosphoribosyl-AMP. 1-(5-Phospho-D-ribosyl)-ATP + H2O <=> Phosphoribosyl-AMP + Diphosphate (R04035, EC 3.6.1.31). Catalysed by phosphoribosyl-AMP cyclohydrolase / phosphoribosyl-ATP pyrophosphohydrolase: hisIE (R3L15_05995).
Step 3: Phosphoribosyl-AMP <=> 5-(5-Phospho-D-ribosylaminoformimino)-1-(5-phosphoribosyl)-imidazole-4-carboxamide. Phosphoribosyl-AMP + H2O <=> 5-(5-Phospho-D-ribosylaminoformimino)-1-(5-phosphoribosyl)-imidazole-4-carboxamide (R04037, EC 3.5.4.19). Catalysed by phosphoribosyl-AMP cyclohydrolase / phosphoribosyl-ATP pyrophosphohydrolase: hisIE.
Step 4: 5-(5-Phospho-D-ribosylaminoformimino)-1-(5-phosphoribosyl)-imidazole-4-carboxamide <=> N-(5'-Phospho-D-1'-ribulosylformimino)-5-amino-1-(5''-phospho-D-ribosyl)-4-imidazolecarboxamide (R04640, EC 5.3.1.16). Catalysed by phosphoribosylformimino-5-aminoimidazole carboxamide ribotide isomerase: hisA (R3L15_05985).
Step 5: N-(5'-Phospho-D-1'-ribulosylformimino)-5-amino-1-(5''-phospho-D-ribosyl)-4-imidazolecarboxamide <=> D-erythro-1-(Imidazol-4-yl)glycerol 3-phosphate. N-(5'-Phospho-D-1'-ribulosylformimino)-5-amino-1-(5''-phospho-D-ribosyl)-4-imidazolecarboxamide + L-Glutamine <=> D-erythro-1-(Imidazol-4-yl)glycerol 3-phosphate + 1-(5'-Phosphoribosyl)-5-amino-4-imidazolecarboxamide + L-Glutamate (R04558, EC 4.3.2.10). Catalysed by imidazole glycerol-phosphate synthase subunit HisF: hisF (R3L15_05990); imidazole glycerol-phosphate synthase subunit HisH: hisH (R3L15_05980).
Step 6: D-erythro-1-(Imidazol-4-yl)glycerol 3-phosphate <=> 3-(Imidazol-4-yl)-2-oxopropyl phosphate. D-erythro-1-(Imidazol-4-yl)glycerol 3-phosphate <=> 3-(Imidazol-4-yl)-2-oxopropyl phosphate + H2O (R03457, EC 4.2.1.19). Catalysed by imidazoleglycerol-phosphate dehydratase / histidinol-phosphatase: hisB (R3L15_05975).
Step 7: 3-(Imidazol-4-yl)-2-oxopropyl phosphate <=> L-Histidinol phosphate. L-Histidinol phosphate + 2-Oxoglutarate <=> 3-(Imidazol-4-yl)-2-oxopropyl phosphate + L-Glutamate (R03243, EC 2.6.1.9). Catalysed by histidinol-phosphate aminotransferase: hisC (R3L15_05970).
Step 8: L-Histidinol phosphate <=> L-Histidinol. L-Histidinol phosphate + H2O <=> L-Histidinol + Orthophosphate (R03013, EC 3.1.3.15). Catalysed by imidazoleglycerol-phosphate dehydratase / histidinol-phosphatase: hisB.
Step 9: L-Histidinol <=> L-Histidinal. Reaction R03012.
Step 10: L-Histidinal <=> L-Histidine. Reaction R01163.

## Pentose phosphate pathway (Pentose phosphate cycle) (module M00004, partly present)
Step 1: beta-D-Glucose 6-phosphate <=> D-Glucono-1,5-lactone 6-phosphate. Reaction R02736 or R10907.
Step 2: D-Glucono-1,5-lactone 6-phosphate <=> 6-Phospho-D-gluconate. Reaction R02035.
Step 3: 6-Phospho-D-gluconate <=> D-Ribulose 5-phosphate. Reaction R01528 or R10221.
Step 4: D-Ribulose 5-phosphate <=> D-Xylulose 5-phosphate. Reaction R01529 (rpe), as in step 4 of module M00007.
Step 5: From the product of step 3: D-Ribulose 5-phosphate <=> D-Ribose 5-phosphate. Reaction R01056 (rpiB), as in step 5 of module M00007.
Step 6: D-Ribose 5-phosphate + D-Xylulose 5-phosphate <=> Sedoheptulose 7-phosphate + D-Glyceraldehyde 3-phosphate. Reaction R01641 (R3L15_07665), as in step 3 of module M00007.
Step 7: Sedoheptulose 7-phosphate + D-Glyceraldehyde 3-phosphate <=> D-Erythrose 4-phosphate + D-Fructose 6-phosphate. Reaction R08575 (fsa), as in step 2 of module M00007.
Step 8: D-Erythrose 4-phosphate + D-Xylulose 5-phosphate <=> D-Fructose 6-phosphate + D-Glyceraldehyde 3-phosphate. Reaction R01067 (R3L15_07665), as in step 1 of module M00007.
Step 9: D-Fructose 6-phosphate <=> alpha-D-Glucose 6-phosphate. alpha-D-Glucose 6-phosphate <=> D-Fructose 6-phosphate (R13199, EC 5.3.1.9). Catalysed by glucose-6-phosphate isomerase: pgi (R3L15_00195).
Step 10: alpha-D-Glucose 6-phosphate <=> beta-D-Glucose 6-phosphate (R02739, EC 5.3.1.9). Catalysed by glucose-6-phosphate isomerase: pgi.

## Glycolysis (Embden-Meyerhof pathway), glucose => pyruvate (module M00001, partly present)
Step 1: alpha-D-Glucose <=> alpha-D-Glucose 6-phosphate. Reaction R01786 or R02189 or R09085.
Step 2: alpha-D-Glucose 6-phosphate <=> D-Fructose 6-phosphate. Reaction R13199 (pgi), as in step 9 of module M00004.
Step 3: D-Fructose 6-phosphate <=> D-Fructose 1,6-bisphosphate. ATP + D-Fructose 6-phosphate <=> ADP + D-Fructose 1,6-bisphosphate (R00756, EC 2.7.1.11). Catalysed by 6-phosphofructokinase 1: pfkA (R3L15_06550).
Step 4: D-Fructose 1,6-bisphosphate <=> Glycerone phosphate + D-Glyceraldehyde 3-phosphate. Reaction R01068 (fbaA), as in step 7 of module M00003.
Step 5: Glycerone phosphate <=> D-Glyceraldehyde 3-phosphate. Reaction R01015 (tpiA), as in step 6 of module M00003.
Step 6: D-Glyceraldehyde 3-phosphate <=> 3-Phospho-D-glyceroyl phosphate. Reaction R01061 or R01063.
Step 7: 3-Phospho-D-glyceroyl phosphate <=> 3-Phospho-D-glycerate. Reaction R01512.
Step 8: 3-Phospho-D-glycerate <=> 2-Phospho-D-glycerate. Reaction R01518 (gpmI), as in step 3 of module M00003.
Step 9: 2-Phospho-D-glycerate <=> Phosphoenolpyruvate. Reaction R00658 (eno), as in step 2 of module M00003.
Step 10: Phosphoenolpyruvate <=> Pyruvate. ATP + Pyruvate <=> ADP + Phosphoenolpyruvate (R00200, EC 2.7.1.40). Catalysed by pyruvate kinase: pyk (R3L15_13870).

## Guanine ribonucleotide biosynthesis, IMP => GDP,GTP (module M00050, partly present)
Step 1: IMP <=> Xanthosine 5'-phosphate. IMP + NAD+ + H2O <=> Xanthosine 5'-phosphate + NADH + H+ (R01130, EC 1.1.1.205). Catalysed by IMP dehydrogenase: guaB (R3L15_04075).
Step 2: Xanthosine 5'-phosphate <=> GMP. ATP + Xanthosine 5'-phosphate + Ammonia <=> AMP + Diphosphate + GMP (R01230, EC 6.3.5.2). Catalysed by GMP synthase (glutamine-hydrolysing): guaA (R3L15_03550). Alternatively: ATP + Xanthosine 5'-phosphate + L-Glutamine + H2O <=> AMP + Diphosphate + GMP + L-Glutamate (R01231, EC 6.3.5.2). Catalysed by GMP synthase (glutamine-hydrolysing): guaA.
Step 3: GMP <=> GDP. ATP + GMP <=> ADP + GDP (R00332, EC 2.7.4.8). Catalysed by guanylate kinase: gmk (R3L15_14125).
